One subsystem of AGORA2 Escherichia coli HM26, a genome-scale metabolic model of Escherichia coli HM26, version 2.01: 30 reactions and 46 genes.

reaction | equation | compartment | EC | gene rule | PMID
5-dehydro-D-gluconate reductase | 5-Dehydro-D-gluconate + proton + Nicotinamide adenine dinucleotide phosphate - reduced <-> D-gluconate + Nicotinamide adenine dinucleotide phosphate | cytosol | 1.1.1.69 | HM26_RS00320 | -
Gluconate dehydratase | D-gluconate -> 2-Dehydro-3-deoxy-D-gluconate + Water | cytosol | 4.2.1.39 | WP_019842331.1 | -
gluconokinase | ATP + D-gluconate -> 6-Phospho-D-gluconate + ADP + proton | cytosol | 2.7.1.12 | (HM26_RS09635 or HM26_RS00330 or WP_000108330.1) or (WP_000108330.1 or HM26_RS09635 or HM26_RS00330) | -
6-phosphogluconate dehydratase | 6-Phospho-D-gluconate -> 2-Dehydro-3-deoxy-D-gluconate 6-phosphate + Water | cytosol | 4.2.1.12 | 1308540.3.832_2.peg | -
2-dehydro-3-deoxy-phosphogluconate aldolase | 2-Dehydro-3-deoxy-D-gluconate 6-phosphate -> Glyceraldehyde 3-phosphate + Pyruvate | cytosol | 4.1.2.14 | - | -
2-Deoxy-D-ribose-5-phosphate acetaldehyde-lyase | 2-deoxy-D-ribose 5-phosphate(2-) <-> Acetaldehyde + Glyceraldehyde 3-phosphate | cytosol | 4.1.2.4 | HM26_RS00880 | -
Transaldolase | Glyceraldehyde 3-phosphate + Sedoheptulose 7-phosphate <-> D-Erythrose 4-phosphate + D-Fructose 6-phosphate | cytosol | 2.2.1.2 | 1308540.3.1404_41.peg or 1308540.3.213_41.peg or 1308540.3.2369_41.peg or 1308540.3.4118_41.peg | -
Sedoheptulose 1,7-bisphosphate D-glyceraldehyde-3-phosphate-lyase | Sedoheptulose 1,7-bisphosphate <-> Dihydroxyacetone phosphate + D-Erythrose 4-phosphate | cytosol | 4.1.2.13 | HM26_RS10285 or HM26_RS16835 or WP_000440775.1 | -
Transketolase | D-Erythrose 4-phosphate + D-xylulose 5-phosphate(2-) <-> D-Fructose 6-phosphate + Glyceraldehyde 3-phosphate | cytosol | 2.2.1.1 | 1308540.3.1405_42.peg or 1308540.3.2025_42.peg | -
D-xylulose-5-phosphate:thiamin diphosphate glycolaldehydetransferase | proton + Thiamine diphosphate + D-xylulose 5-phosphate(2-) <-> alpha,beta-Dihydroxyethyl-ThDP + Glyceraldehyde 3-phosphate | cytosol | - | WP_000006815.1 | -
Transketolase | alpha-D-Ribose 5-phosphate + D-xylulose 5-phosphate(2-) <-> Glyceraldehyde 3-phosphate + Sedoheptulose 7-phosphate | cytosol | 2.2.1.1 | 1308540.3.1405_42.peg or 1308540.3.2025_42.peg | -
ATPSedoheptulose 7-phosphate 1-phosphotransferase | ATP + Sedoheptulose 7-phosphate -> ADP + proton + Sedoheptulose 1,7-bisphosphate | cytosol | 2.7.1.11 | HM26_RS11165 | -
Phosphogluconate Dehydrogenase | 6-Phospho-D-gluconate + Nicotinamide adenine dinucleotide phosphate -> Carbon dioxide + Nicotinamide adenine dinucleotide phosphate - reduced + D-ribulose 5-phosphate(2-) | cytosol | 1.1.1.351, 1.1.1.44 | 1308540.3.3249_18.peg | -
Ribulose 5-Phosphate 3-Epimerase | D-ribulose 5-phosphate(2-) <-> D-xylulose 5-phosphate(2-) | cytosol | 5.1.3.1 | (WP_000816280.1 or HM26_RS09925) or (WP_001028394.1 or HM26_RS16545) | -
Ribose-5-Phosphate Isomerase | alpha-D-Ribose 5-phosphate <-> D-ribulose 5-phosphate(2-) | cytosol | 5.3.1.6 | 1308540.3.2701_40.peg | -
Deoxyribokinase | ATP + 2-deoxy-D-ribose -> 2-deoxy-D-ribose 5-phosphate(2-) + ADP + proton | cytosol | 2.7.1.15 | HM26_RS14920 or WP_001521800.1 or WP_001551941.1 | -
2-Deoxy-D-Ribose 1-Phosphate 1, 5-Phosphomutase Ec:5.4.2.7 | 2-Deoxy-D-ribose 1-phosphate <-> 2-deoxy-D-ribose 5-phosphate(2-) | cytosol | 5.4.2.7 | (WP_001596252.1 or WP_000816471.1 or HM26_RS00890) or HM26_RS17375 | -
glucose 6-phosphate dehydrogenase | D-Glucose 6-phosphate + Nicotinamide adenine dinucleotide phosphate -> 6-phospho-D-glucono-1,5-lactone + proton + Nicotinamide adenine dinucleotide phosphate - reduced | cytosol | - | HM26_RS04165 or WP_000301727.1 | -
6-Phosphogluconolactonase | 6-phospho-D-glucono-1,5-lactone + Water -> 6-Phospho-D-gluconate + proton | cytosol | 3.1.1.31 | 1308540.3.2305_32.peg | -
Glucose dehydrogenase (ubiquinone-8 as acceptor), periplasmatic | D-glucose [periplasm] + Water [periplasm] + Ubiquinone-8 [cytosol] -> D-gluconate [periplasm] + proton [periplasm] + Ubiquinol-8 [cytosol] | several | - | - | -
D-glucose:ubiquinone oxidoreductase | D-glucose + Ubiquinone-8 -> Gluconolactone + Ubiquinol-8 | cytosol | - | WP_001306211.1 | -
ATP:Sedoheptulose 1-Phosphotransferase | Sedoheptulose + ATP <-> Sedoheptulose 1-phosphate + ADP + proton | cytosol | 2.7.1.3 | HM26_RS24935 | -
L-idonate 5-dehydrogenase | 5-Dehydro-D-gluconate + proton + Nicotinamide adenine dinucleotide - reduced <-> L-Idonate + Nicotinamide adenine dinucleotide | cytosol | 1.1.1.264 | (HM26_RS00325 or WP_001197412.1) or (HM26_RS00325 or WP_001197412.1) | -
L-indonate 5-dehydrogenase (NADP) | 5-Dehydro-D-gluconate + proton + Nicotinamide adenine dinucleotide phosphate - reduced -> L-Idonate + Nicotinamide adenine dinucleotide phosphate | cytosol | 1.1.1.264 | (HM26_RS00325 or WP_001197412.1) or (WP_001197412.1 or HM26_RS00325) | -
Phosphopentomutase | alpha-D-Ribose 1-phosphate <-> alpha-D-Ribose 5-phosphate | cytosol | 5.4.2.-, 5.4.2.2, 5.4.2.7 | (HM26_RS00890 or WP_001596252.1 or WP_000816471.1) or HM26_RS17375 | -
Phosphoribosylpyrophosphate Synthetase | ATP + alpha-D-Ribose 5-phosphate <-> AMP + proton + 5-Phospho-alpha-D-ribose 1-diphosphate | cytosol | 2.7.6.1 | (WP_001298109.1 or HM26_RS19390) or WP_001551562.1 | -
Ribokinase | ATP + D-ribose -> ADP + proton + alpha-D-Ribose 5-phosphate | cytosol | 2.7.1.15 | WP_001551941.1 or WP_001521800.1 or HM26_RS14920 | -
D-Ribulokinase | ATP + D-ribulose -> ADP + proton + D-ribulose 5-phosphate(2-) | cytosol | 2.7.1.47 | (WP_000951845.1 or HM26_RS01360) or (HM26_RS16870 or WP_001195594.1) | -
L-ribulokinase (L-ribulose) | ATP + L-Ribulose -> ADP + proton + L-Ribulose 5-phosphate | cytosol | 2.7.1.16 | HM26_RS01360 or WP_000951845.1 | -
Xylulokinase | ATP + D-xylulose -> ADP + proton + D-xylulose 5-phosphate(2-) | cytosol | 2.7.1.17 | HM26_RS23055 | -

Subsystem: Pentose phosphate pathway